EMBL GEMs Actinomyces graevenitzii C83: Cofactor and Prosthetic Group Biosynthesis
Organism: Actinomyces graevenitzii C83
74 reactions and 65 genes.
The model file names no subsystems; reactions are grouped by the subsystem or pathway that their identifiers have in BiGG, VMH, KEGG or MetaCyc, so a group may be only a fragment of its pathway.

- 4-amino-4-deoxychorismate → 4-Aminobenzoate + H+ + Pyruvate in the cytosol. 4-aminobenzoate synthase (EC 4.1.3.38), encoded by WP_005985157.1.
- 4-Aminobenzoate + 6-hydroxymethyl-dihydropterin pyrophosphate → Dihydropteroate + Diphosphate in the cytosol. Dihydropteroate synthase (EC 2.5.1.15), encoded by WP_005987189.1.
- ATP + Dihydropteroate + L-Glutamate → ADP + 7,8-Dihydrofolate + H+ + Phosphate in the cytosol. Dihydrofolate synthase (EC 6.3.2.17), encoded by WP_005985458.1.
- 7,8-Dihydrofolate + H+ + NADPH ⇌ NADP+ + 5,6,7,8-Tetrahydrofolate in the cytosol. Dihydrofolate reductase (EC 1.5.1.3), encoded by WP_081466844.1.
- Glyceraldehyde 3-phosphate + H+ + Pyruvate → CO2 + 1-deoxy-D-xylulose 5-phosphate in the cytosol. 1-deoxy-D-xylulose 5-phosphate synthase (EC 2.2.1.7), encoded by WP_005984978.1.
- 1-deoxy-D-xylulose 5-phosphate + H+ + NADPH → 2-C-methyl-D-erythritol 4-phosphate + NADP+ in the cytosol. 1-deoxy-D-xylulose reductoisomerase (EC 1.1.1.267), encoded by WP_005984704.1.
- 2-C-methyl-D-erythritol 4-phosphate + CTP + H+ → 4-(cytidine 5'-diphospho)-2-C-methyl-D-erythritol + Diphosphate in the cytosol. 2-C-methyl-D-erythritol 4-phosphate cytidylyltransferase (EC 2.7.7.60), encoded by WP_005986910.1.
- 4-(cytidine 5'-diphospho)-2-C-methyl-D-erythritol + ATP → 2-phospho-4-(cytidine 5'-diphospho)-2-C-methyl-D-erythritol + ADP + H+ in the cytosol. 4-(cytidine 5'-diphospho)-2-C-methyl-D-erythritol kinase (EC 2.7.1.148), encoded by WP_005987675.1.
- 2-phospho-4-(cytidine 5'-diphospho)-2-C-methyl-D-erythritol → 2-C-methyl-D-erythritol 2,4-cyclodiphosphate + CMP in the cytosol. 2-C-methyl-D-erythritol 2,4-cyclodiphosphate synthase (EC 4.6.1.12), encoded by WP_005986912.1.
- 2-C-methyl-D-erythritol 2,4-cyclodiphosphate + NADH → 1-hydroxy-2-methyl-2-(E)-butenyl 4-diphosphate + H2O + NAD+ in the cytosol. 2C-methyl-D-erythritol 2,4 cyclodiphosphate dehydratase, encoded by WP_005984708.1.
- H+ + 1-hydroxy-2-methyl-2-(E)-butenyl 4-diphosphate + NADH → Dimethylallyl diphosphate + H2O + NAD+ in the cytosol. 1-hydroxy-2-methyl-2-(E)-butenyl 4-diphosphate reductase (dmpp) (EC 1.17.1.2), encoded by WP_005985337.1 or WP_005985976.1.
- Dimethylallyl diphosphate + Isopentenyl diphosphate → Geranyl diphosphate + Diphosphate in the cytosol. Dimethylallyltranstransferase (EC 2.5.1.1), encoded by WP_040315688.1 or WP_081466824.1.
- Geranyl diphosphate + Isopentenyl diphosphate → Farnesyl diphosphate + Diphosphate in the cytosol. Geranyltranstransferase (EC 2.5.1.10), encoded by WP_005985981.1 or WP_081466824.1.
- Farnesyl diphosphate + 5 Isopentenyl diphosphate → All-trans-Octaprenyl diphosphate + 5 Diphosphate in the cytosol. Octaprenyl pyrophosphate synthase (EC 2.5.1.90), encoded by WP_081466824.1.
- 1,4-Dihydroxy-2-naphthoate + All-trans-Octaprenyl diphosphate → 2-Demethylmenaquinone 8 + CO2 + H+ + Diphosphate in the cytosol. 1,4-dihydroxy-2-naphthoate octaprenyltransferase, encoded by WP_081466826.1.
- H+ + 1-hydroxy-2-methyl-2-(E)-butenyl 4-diphosphate + NADH → H2O + Isopentenyl diphosphate + NAD+ in the cytosol. 1-hydroxy-2-methyl-2-(E)-butenyl 4-diphosphate reductase (ipdp) (EC 1.17.1.2), encoded by WP_005985337.1 or WP_005985976.1.
- 1-deoxy-D-xylulose 5-phosphate + NAD+ + O-Phospho-4-hydroxy-L-threonine → CO2 + H+ + 2 H2O + NADH + Pyridoxine 5'-phosphate + Phosphate in the cytosol. Pyridoxine 5'-phosphate synthase, no gene assigned.
- H2O + Pyridoxine 5'-phosphate → Phosphate + Pyridoxine in the cytosol. Pyridoxine 5-phosphate phosphatase (EC 3.1.3.74), encoded by WP_005985444.1 or WP_005986143.1 or WP_081466803.1 or WP_081466833.1.
- L-Aspartate + H+ → Beta-Alanine + CO2 in the cytosol. Aspartate 1-decarboxylase (EC 4.1.1.15), encoded by WP_040316238.1.
- Beta-Alanine + ATP + (R)-Pantoate → AMP + H+ + (R)-Pantothenate + Diphosphate in the cytosol. Pantothenate synthase (EC 6.3.2.1), encoded by WP_005985014.1 or WP_005987200.1.
- ATP + (R)-Pantothenate → D-4'-Phosphopantothenate + ADP + H+ in the cytosol. Pantothenate kinase (EC 2.7.1.33), encoded by WP_005987294.1.
- D-4'-Phosphopantothenate + CTP + L-Cysteine → N-((R)-4-Phosphopantothenoyl)-L-cysteine + CMP + H+ + Diphosphate in the cytosol. Phosphopantothenate-cysteine ligase (EC 6.3.2.5), encoded by WP_005985129.1.
- N-((R)-4-Phosphopantothenoyl)-L-cysteine + H+ → CO2 + Pantetheine 4'-phosphate in the cytosol. Phosphopantothenoylcysteine decarboxylase (EC 4.1.1.36), encoded by WP_005985129.1.
- ATP + H+ + Pantetheine 4'-phosphate → Dephospho-CoA + Diphosphate in the cytosol. Pantetheine-phosphate adenylyltransferase (EC 2.7.7.3), encoded by WP_005985625.1.
- ATP + Dephospho-CoA → ADP + CoA + H+ in the cytosol. Dephospho-CoA kinase (EC 2.7.1.24), encoded by WP_005985261.1.
- D-Erythrose 4-phosphate + H2O + NAD+ ⇌ 4-Phospho-D-erythronate + 2 H+ + NADH in the cytosol. Erythrose 4-phosphate dehydrogenase (EC 1.2.1.72), encoded by WP_005985000.1.
- 4-Phospho-D-erythronate + NAD+ ⇌ H+ + NADH + 2-Oxo-3-hydroxy-4-phosphobutanoate in the cytosol. Erythronate 4-phosphate (4per) dehydrogenase (EC 1.1.1.290), no gene assigned.
- L-Glutamate + 2-Oxo-3-hydroxy-4-phosphobutanoate ⇌ 2-Oxoglutarate + O-Phospho-4-hydroxy-L-threonine in the cytosol. O-Phospho-4-hydroxy-L-threonine:2-oxoglutarate aminotransferase (EC 2.6.1.52), no gene assigned.
- 2-Oxoglutarate + H+ + Thiamine diphosphate → CO2 + Succinate semialdehyde-thiamin diphosphate anion in the cytosol. 2-oxoglutarate decarboxylase (EC 4.1.1.71), encoded by WP_081466825.1.
- Isochorismate + Succinate semialdehyde-thiamin diphosphate anion → 2-Succinyl-6-hydroxy-2,4-cyclohexadiene-1-carboxylate + Pyruvate + Thiamine diphosphate in the cytosol. 2-succinyl-6-hydroxy-2,4-cyclohexadiene 1-carboxylate synthase, encoded by WP_081466825.1.
- 2-Succinyl-6-hydroxy-2,4-cyclohexadiene-1-carboxylate → H2O + O-Succinylbenzoate in the cytosol. O-succinylbenzoate-CoA synthase (EC 4.2.1.113), encoded by WP_005986131.1.
- ATP + CoA + O-Succinylbenzoate → AMP + Diphosphate + O-Succinylbenzoyl-CoA in the cytosol. O-succinylbenzoate-CoA ligase (EC 6.2.1.26), encoded by WP_081466827.1.
- O-Succinylbenzoyl-CoA → CoA + 1,4-Dihydroxy-2-naphthoate in the cytosol. Naphthoate synthase (EC 4.1.3.36), encoded by WP_005986135.1.
- H2O + Thiamine diphosphate → H+ + Phosphate + Thiamin monophosphate in the cytosol. Thiamin pyrophosphatase (EC 3.6.1.15), encoded by WP_040315772.1.
- ATP + Thiamin monophosphate → ADP + Thiamine diphosphate in the cytosol. Thiamine-phosphate kinase (EC 2.7.4.16), encoded by WP_005984868.1.
- H2O + O-Phospho-4-hydroxy-L-threonine → 4-Hydroxy-L-threonine + Phosphate in the cytosol. 4-Hydroxy-L-threonine synthase (EC 4.2.3.1), encoded by WP_005985692.1.
- 4-Hydroxy-L-threonine + ATP → ADP + H+ + O-Phospho-4-hydroxy-L-threonine in the cytosol. 4-Hydroxy-L-threonine kinase (EC 2.7.1), no gene assigned.
- Oxidized glutathione + H+ + NADPH ⇌ 2 Reduced glutathione + NADP+ in the cytosol. Glutathione oxidoreductase (EC 1.8.1.7), encoded by WP_005987771.1.
- GTP + H2O → 2-Amino-4-hydroxy-6-(erythro-1,2,3-trihydroxypropyl)dihydropteridine triphosphate + Formate + H+ in the cytosol. GTP cyclohydrolase I (EC 3.5.4.16), encoded by WP_040316281.1.
- 2-Amino-4-hydroxy-6-(erythro-1,2,3-trihydroxypropyl)dihydropteridine triphosphate + H2O → Dihydroneopterin monophosphate + H+ + Diphosphate in the cytosol. Dihydroneopterin triphosphate pyrophosphatase (EC 3.6.1.67), encoded by WP_005985167.1 or WP_005987194.1 or WP_005987671.1 or WP_040315772.1 or WP_040316173.1.
- Dihydroneopterin monophosphate + H2O → Dihydroneopterin + Phosphate in the cytosol. Dihydroneopterin monophosphate dephosphorylase (EC 3.6.1.-), encoded by WP_005985167.1 or WP_005987194.1.
- Dihydroneopterin ⇌ 6-hydroxymethyl dihydropterin + Glycolaldehyde in the cytosol. Dihydroneopterin aldolase reversible (EC 4.1.2.25), no gene assigned.
- 6-hydroxymethyl dihydropterin + ATP → 6-hydroxymethyl-dihydropterin pyrophosphate + AMP + H+ in the cytosol. 6-hydroxymethyl-dihydropterin pyrophosphokinase (EC 2.7.6.3), encoded by WP_081466840.1.
- ATP + GTP → AMP + Guanosine 3'-diphosphate 5'-triphosphate + H+ in the cytosol. GTP diphosphokinase (EC 2.7.6.5), encoded by WP_005985199.1.
- Guanosine 3'-diphosphate 5'-triphosphate + H2O → H+ + Phosphate + Guanosine 3',5'-bis(diphosphate) in the cytosol. Guanosine-5'-triphosphate,3'-diphosphate diphosphatase (EC 3.6.1.40), encoded by WP_034479561.1.
- H2O + Guanosine 3',5'-bis(diphosphate) → GDP + Diphosphate in the cytosol. Guanosine-3',5'-bis(diphosphate) 3'-diphosphatase (EC 3.1.7.2), no gene assigned.
- Chorismate ⇌ Isochorismate in the cytosol. Isochorismate synthase (EC 5.4.4.2), encoded by WP_005986125.1.
- 3-Methyl-2-oxobutanoate + H2O + 5,10-Methylenetetrahydrofolate → 2-Dehydropantoate + 5,6,7,8-Tetrahydrofolate in the cytosol. 3-methyl-2-oxobutanoate hydroxymethyltransferase (EC 2.1.2.11), encoded by WP_005984881.1.
- 2-Dehydropantoate + H+ + NADPH → NADP+ + (R)-Pantoate in the cytosol. 2-dehydropantoate 2-reductase (EC 1.1.1.169), encoded by WP_005984796.1.
- H2O + NAD+ → AMP + 2 H+ + NMN in the cytosol. NAD diphosphatase (EC 3.6.1.9), encoded by WP_005987608.1 or WP_081466762.1.
- ATP + H+ + NMN → NAD+ + Diphosphate in the cytosol. Nicotinamide-nucleotide adenylyltransferase (EC 2.7.7.18), no gene assigned.
- ATP + NAD+ → ADP + H+ + NADP+ in the cytosol. NAD kinase (EC 2.7.1.23), encoded by WP_005986060.1 or WP_050807401.1.
- H2O + Nicotinamide → Nicotinate + Ammonium in the cytosol. Nicotinamidase (EC 3.5.1.19), encoded by WP_005987051.1.
- ATP + H2O + Nicotinate + 5-Phospho-alpha-D-ribose 1-diphosphate → ADP + Nicotinate D-ribonucleotide + Phosphate + Diphosphate in the cytosol. Nicotinic acid mononucleotide pyrophosphorylase (EC 6.3.4.21), encoded by WP_005984518.1.
- ATP + Riboflavin → ADP + FMN + H+ in the cytosol. Riboflavin kinase (EC 2.7.1.26), encoded by WP_005984727.1.
- ATP + FMN + H+ → FAD + Diphosphate in the cytosol. FMN adenylyltransferase (EC 2.7.7.2), encoded by WP_005984727.1.
- FMN + H+ + NADH → Reduced FMN + NAD+ in the cytosol. FMN reductase (EC 1.5.1.42), encoded by WP_005984814.1.
- ATP + Thiamin → ADP + H+ + Thiamin monophosphate in the cytosol. Thiamine kinase (EC 2.7.1.89), no gene assigned.
- 2-Methyl-4-amino-5-hydroxymethylpyrimidine diphosphate + H2O → 4-Amino-2-methyl-5-phosphomethylpyrimidine + H+ + Phosphate in the cytosol. 2-Methyl-4-amino-5-hydroxymethylpyrimidine diphosphatase, encoded by WP_040315772.1.
- 4-Amino-2-methyl-5-phosphomethylpyrimidine + ATP → 2-Methyl-4-amino-5-hydroxymethylpyrimidine diphosphate + ADP in the cytosol. Phosphomethylpyrimidine kinase (EC 2.7.4.7), encoded by WP_005986869.1.
- Coproporphyrinogen III + 2 H+ + O2 → 2 CO2 + 2 H2O + Protoporphyrinogen IX in the cytosol. Coproporphyrinogen oxidase (O2 required) (EC 1.3.3.3), encoded by WP_005984643.1.
- 1.5 O2 + Protoporphyrinogen IX → 3 H2O + Protoporphyrin in the cytosol. Protoporphyrinogen oxidase (aerobic) (EC 1.3.3.4), encoded by WP_005986518.1.
- Fe2+ + Protoporphyrin → 2 H+ + Protoheme in the cytosol. Ferrochelatase (EC 4.99.1.1), encoded by WP_005986512.1.
- L-Glutamate 1-semialdehyde ⇌ 5-Amino-4-oxopentanoate in the cytosol. Glutamate-1-semialdehyde aminotransferase (EC 5.4.3.8), encoded by WP_005986526.1.
- 2 5-Amino-4-oxopentanoate → H+ + 2 H2O + Porphobilinogen in the cytosol. Porphobilinogen synthase (EC 4.2.1.24), encoded by WP_005986524.1.
- H2O + 4 Porphobilinogen → Hydroxymethylbilane + 4 Ammonium in the cytosol. Hydroxymethylbilane synthase (EC 4.3.1.8), encoded by WP_005986519.1.
- Hydroxymethylbilane → H2O + Uroporphyrinogen III in the cytosol. Uroporphyrinogen-III synthase (EC 4.2.1.75), encoded by WP_050807438.1.
- 4 H+ + Uroporphyrinogen III → 4 CO2 + Coproporphyrinogen III in the cytosol. Uroporphyrinogen decarboxylase (uroporphyrinogen III) (EC 4.1.1.37), encoded by WP_005986516.1.
- L-Glutamyl-tRNA(Glu) + H+ + NADPH → L-Glutamate 1-semialdehyde + NADP+ + TRNA (Glu) in the cytosol. Glutamyl-tRNA reductase (EC 1.2.1.70), encoded by WP_005986514.1.
- ATP + L-Glutamate + TRNA (Glu) → AMP + L-Glutamyl-tRNA(Glu) + Diphosphate in the cytosol. Glutamyl-tRNA synthetase (EC 6.1.1.24), no gene assigned.
- H2O + Pyridoxamine 5'-phosphate → Phosphate + Pyridoxamine in the cytosol. Hypothetical enyme (EC 3.1.3.74), encoded by WP_005986143.1.
- ATP + Pyridoxamine → ADP + H+ + Pyridoxamine 5'-phosphate in the cytosol. Pyridoxamine kinase (EC 2.7.1.35), no gene assigned.
- ATP + Pyridoxal → ADP + H+ + Pyridoxal 5'-phosphate in the cytosol. Pyridoxal kinase (EC 2.7.1.35), no gene assigned.
- H2O + Pyridoxal 5'-phosphate → Phosphate + Pyridoxal in the cytosol. Pyridoxal 5-phosphate phosphatase (EC 3.1.3.74), encoded by WP_005985444.1 or WP_005986143.1 or WP_081466803.1 or WP_081466833.1.